Pathway: Ribosome - Serratia plymuthica 4Rx13
KEGG pathway srl03010
Organism: Serratia plymuthica 4Rx13 (Prokaryotes > Bacteria > Enterobacteria > Serratia)
Genes are placed on KEGG's reference pathway by orthology. The organism may not use every step.
Class: Genetic Information Processing > Translation

Genes:
- rrsA (SOD_c02180): 16S ribosomal RNA [K01977]
- rrsB (SOD_c02550): 16S ribosomal RNA [K01977]
- rrsC (SOD_c07380): 16S ribosomal RNA [K01977]
- rrsD (SOD_c37220): 16S ribosomal RNA [K01977]
- rrsF (SOD_c43140): 16S ribosomal RNA [K01977]
- rrsG (SOD_c45770): 16S ribosomal RNA [K01977]
- rrsH (SOD_c46960): 16S ribosomal RNA [K01977]
- rrlA (SOD_c02200): 23S ribosomal RNA [K01980]
- rrlB (SOD_c02580): 23S ribosomal RNA [K01980]
- rrlC (SOD_c07400): 23S ribosomal RNA [K01980]
- rrlD (SOD_c37190): 23S ribosomal RNA [K01980]
- rrlF (SOD_c43120): 23S ribosomal RNA [K01980]
- rrlG (SOD_c45740): 23S ribosomal RNA [K01980]
- rrlH (SOD_c46940): 23S ribosomal RNA [K01980]
- rrfA (SOD_c02210): 5S ribosomal RNA [K01985]
- rrfB (SOD_c02590): 5S ribosomal RNA [K01985]
- rrfC (SOD_c07410): 5S ribosomal RNA [K01985]
- rrfD (SOD_c37180): 5S ribosomal RNA [K01985]
- rrfE (SOD_c43090): 5S ribosomal RNA [K01985]
- rrfF (SOD_c43110): 5S ribosomal RNA [K01985]
- rrfG (SOD_c45730): 5S ribosomal RNA [K01985]
- rrfH (SOD_c46930): 5S ribosomal RNA [K01985]
- rpsA (SOD_c15750): 30S ribosomal protein S1 [K02945]
- rpsB (SOD_c37550): 30S ribosomal protein S2 [K02967]
- rpsC (SOD_c43470): 30S ribosomal protein S3 [K02982]
- rpsD (SOD_c43310): 30S ribosomal protein S4 [K02986]
- rpsE (SOD_c43370): 30S ribosomal protein S5 [K02988]
- rpsF (SOD_c03190): 30S ribosomal protein S6 [K02990]
- rpsG (SOD_c43590): 30S ribosomal protein S7 [K02992]
- rpsH (SOD_c43400): 30S ribosomal protein S8 [K02994]
- rpsI (SOD_c41560): 30S ribosomal protein S9 [K02996]
- rpsJ (SOD_c43540): 30S ribosomal protein S10 [K02946]
- rpsK (SOD_c43320): 30S ribosomal protein S11 [K02948]
- rpsL (SOD_c43600): 30S ribosomal protein S12 [K02950]
- rpsM (SOD_c43330): 30S ribosomal protein S13 [K02952]
- rpsN (SOD_c43410): 30S ribosomal protein S14 [K02954]
- rpsO (SOD_c03680): 30S ribosomal protein S15 [K02956]
- rpsP (SOD_c07230): 30S ribosomal protein S16 [K02959]
- rpsQ (SOD_c43450): 30S ribosomal protein S17 [K02961]
- rpsR (SOD_c03210): 30S ribosomal protein S18 [K02963]
- rpsS (SOD_c43490): 30S ribosomal protein S19 [K02965]
- rpsU (SOD_c41050): 30S ribosomal protein S21 [K02970]
- rplA (SOD_c02340): 50S ribosomal protein L1 [K02863]
- rplB (SOD_c43500): 50S ribosomal protein L2 [K02886]
- rplC (SOD_c43530): 50S ribosomal protein L3 [K02906]
- rplD (SOD_c43520): 50S ribosomal protein L4 [K02926]
- rplE (SOD_c43420): 50S ribosomal protein L5 [K02931]
- rplF (SOD_c43390): 50S ribosomal protein L6 [K02933]
- rplI (SOD_c03220): 50S ribosomal protein L9 [K02939]
- rplJ (SOD_c02350): 50S ribosomal protein L10 [K02864]
- rplK (SOD_c02330): 50S ribosomal protein L11 [K02867]
- rplL (SOD_c02360): 50S ribosomal protein L7/L12 [K02935]
- rplM (SOD_c41570): 50S ribosomal protein L13 [K02871]
- rplN (SOD_c43440): 50S ribosomal protein L14 [K02874]
- rplO (SOD_c43350): 50S ribosomal protein L15 [K02876]
- rplP (SOD_c43460): 50S ribosomal protein L16 [K02878]
- rplQ (SOD_c43290): 50S ribosomal protein L17 [K02879]
- rplR (SOD_c43380): 50S ribosomal protein L18 [K02881]
- rplS (SOD_c07260): 50S ribosomal protein L19 [K02884]
- rplT (SOD_c19600): 50S ribosomal protein L20 [K02887]
- rplU (SOD_c03470): 50S ribosomal protein L21 [K02888]
- rplV (SOD_c43480): 50S ribosomal protein L22 [K02890]
- rplW (SOD_c43510): 50S ribosomal protein L23 [K02892]
- rplX (SOD_c43430): 50S ribosomal protein L24 [K02895]
- rplY (SOD_c31670): 50S ribosomal protein L25 [K02897]
- rpmA (SOD_c03480): 50S ribosomal protein L27 [K02899]
- rpmB (SOD_c46530): 50S ribosomal protein L28 [K02902]
- rpmD (SOD_c43360): 50S ribosomal protein L30 [K02907]
- rpmE2 (SOD_c09600): 50S ribosomal protein L31 type [K02909]
- rpmE (SOD_c45990): 50S ribosomal protein L31 [K02909]
- rpmF (SOD_c17290): 50S ribosomal protein L32 [K02911]
- rpmG (SOD_c46520): 50S ribosomal protein L33 [K02913]
- rpmI (SOD_c19590): 50S ribosomal protein L35 [K02916]
- SOD_c09590: 50S ribosomal protein L36 [K02919]
